Fatty acid elongation in Lactobacillus jensenii
Subsystem of Lactobacillus jensenii strain TL2937 (Tjmoutinho/Lactobacillus), a genome-scale metabolic model of Lactobacillus jensenii. It holds 13 reactions and 2 genes.
The model file names no subsystems; reactions are grouped by the subsystem or pathway that their identifiers have in BiGG, VMH, KEGG or MetaCyc, so a group may be only a fragment of its pathway.

1. (S)-3-Hydroxyhexadecanoyl-CoA:NAD+ oxidoreductase, EC 1.1.1.211, 1.1.1.35
   NAD + (S)-3-Hydroxyhexadecanoyl-CoA ⇌ NADH + H+ + 3-Oxopalmitoyl-CoA  (cytosol)
   Genes: 109790_._30_._peg_._438 or 109790_._30_._peg_._438

2. myristoyl-CoA:acetylCoA C-myristoyltransferase, EC 2.3.1.155, 2.3.1.16
   Acetyl-CoA + Myristoyl-CoA ⇌ CoA + 3-Oxopalmitoyl-CoA  (cytosol)
   Genes: 109790_._30_._peg_._763

3. Hexanoyl-CoA:acetyl-CoA C-acyltransferase, EC 2.3.1.16
   Acetyl-CoA + Hexanoyl-CoA ⇌ CoA + 3-Oxooctanoyl-CoA  (cytosol)
   Genes: 109790_._30_._peg_._763

4. (S)-Hydroxyoctanoyl-CoA:NAD+ oxidoreductase, EC 1.1.1.211, 1.1.1.35
   NAD + (S)-Hydroxyoctanoyl-CoA ⇌ NADH + H+ + 3-Oxooctanoyl-CoA  (cytosol)
   Genes: 109790_._30_._peg_._438 or 109790_._30_._peg_._438

5. (S)-3-Hydroxytetradecanoyl-CoA:NAD+ oxidoreductase, EC 1.1.1.211, 1.1.1.35
   NAD + (S)-3-Hydroxytetradecanoyl-CoA ⇌ NADH + H+ + 3-Oxotetradecanoyl-CoA  (cytosol)
   Genes: 109790_._30_._peg_._438 or 109790_._30_._peg_._438

6. Lauroyl-CoA:acetyl-CoA C-acyltransferase, EC 2.3.1.16
   Acetyl-CoA + Lauroyl-CoA ⇌ CoA + 3-Oxotetradecanoyl-CoA  (cytosol)
   Genes: 109790_._30_._peg_._763

7. (S)-Hydroxydecanoyl-CoA:NAD+ oxidoreductase, EC 1.1.1.211, 1.1.1.35
   NAD + (S)-Hydroxydecanoyl-CoA ⇌ NADH + H+ + 3-Oxodecanoyl-CoA  (cytosol)
   Genes: 109790_._30_._peg_._438 or 109790_._30_._peg_._438

8. Octanoyl-CoA:acetyl-CoA C-acyltransferase, EC 2.3.1.16
   Acetyl-CoA + Octanoyl-CoA ⇌ CoA + 3-Oxodecanoyl-CoA  (cytosol)
   Genes: 109790_._30_._peg_._763

9. Decanoyl-CoA:acetyl-CoA C-acyltransferase, EC 2.3.1.16
   Acetyl-CoA + Decanoyl-CoA ⇌ CoA + 3-Oxododecanoyl-CoA  (cytosol)
   Genes: 109790_._30_._peg_._763

10. (S)-3-Hydroxydodecanoyl-CoA:NAD+ oxidoreductase, EC 1.1.1.211, 1.1.1.35
   NAD + (S)-3-Hydroxydodecanoyl-CoA ⇌ NADH + H+ + 3-Oxododecanoyl-CoA  (cytosol)
   Genes: 109790_._30_._peg_._438 or 109790_._30_._peg_._438

11. (3S)-3-Hydroxyacyl-CoA:NAD+ oxidoreductase, EC 1.1.1.-, 1.1.1.211, 1.1.1.35
   NAD + (S)-3-Hydroxyacyl-CoA ⇌ NADH + H+ + 3-Oxoacyl-CoA  (cytosol)
   Genes: 109790_._30_._peg_._438

12. (S)-Hydroxyhexanoyl-CoA:NAD+ oxidoreductase, EC 1.1.1.211, 1.1.1.35
   NAD + (S)-Hydroxyhexanoyl-CoA ⇌ NADH + H+ + 3-Oxohexanoyl-CoA  (cytosol)
   Genes: 109790_._30_._peg_._438 or 109790_._30_._peg_._438

13. butanoyl-CoA:acetyl-CoA C-butanoyltransferase, EC 2.3.1.16, 2.3.1.9
   Acetyl-CoA + Butyryl-CoA ⇌ CoA + 3-Oxohexanoyl-CoA  (cytosol)
   Genes: 109790_._30_._peg_._763 or 109790_._30_._peg_._763

Genes: 109790_._30_._peg_._438, 109790_._30_._peg_._763